One subsystem of EMBL GEMs Rhizobium leguminosarum bv trifolii WSM1689, a genome-scale metabolic model of Rhizobium leguminosarum bv trifolii WSM1689: 3 reactions and 3 genes.
The model file names no subsystems; reactions are grouped by the subsystem or pathway that their identifiers have in BiGG, VMH, KEGG or MetaCyc, so a group may be only a fragment of its pathway.

1. Fatty acid  CoA ligase  hexadecanoate, EC 6.2.1.3
   ATP + CoA + Hexadecanoate (n-C16:0) -> AMP + Palmitoyl-CoA (n-C16:0CoA) + Diphosphate  (cytosol)
   Genes: WP_025393438.1 or WP_025396948.1 or WP_025397040.1

2. Fatty acid  CoA ligase  hexadecenoate
   ATP + CoA + Hexadecenoate (n-C16:1) -> AMP + Hexadecenoyl-CoA (n-C16:1CoA) + Diphosphate  (cytosol)
   Genes: WP_025393438.1 or WP_025396948.1

3. Fatty acid  CoA ligase  octadecenoate
   ATP + CoA + Octadecenoate (n-C18:1) -> AMP + Octadecenoyl-CoA (n-C18:1CoA) + Diphosphate  (cytosol)
   Genes: WP_025393438.1 or WP_025396948.1

Genes: WP_025393438.1, WP_025396948.1, WP_025397040.1

Subsystem: Fatty acid activation